Pathway: Caprolactam degradation - Escherichia coli W
KEGG pathway elw00930
Organism: Escherichia coli W (Prokaryotes > Bacteria > Enterobacteria > Escherichia)
Genes are placed on KEGG's reference pathway by orthology. The organism may not use every step.
Class: Metabolism > Xenobiotics biodegradation and metabolism

## Reactions
- 5-Carboxy-2-pentenoyl-CoA => (3S)-3-Hydroxyadipyl-CoA. 5-Carboxy-2-pentenoyl-CoA + H2O <=> (3S)-3-Hydroxyadipyl-CoA (R06942, EC 4.2.1.17). Catalysed by enoyl-CoA hydratase: paaA (ECW_m1527); 3-hydroxyacyl-CoA dehydrogenase / enoyl-CoA hydratase / 3-hydroxybutyryl-CoA epimerase: fadJ (ECW_m2529); 3-hydroxyacyl-CoA dehydrogenase / enoyl-CoA hydratase / 3-hydroxybutyryl-CoA epimerase / enoyl-CoA isomerase: fadB (ECW_m4146).
- (3S)-3-Hydroxyadipyl-CoA => 3-Oxoadipyl-CoA. (3S)-3-Hydroxyadipyl-CoA + NAD+ <=> 3-Oxoadipyl-CoA + NADH + H+ (R06941, EC 1.1.1.35). Catalysed by 3-hydroxyacyl-CoA dehydrogenase / enoyl-CoA hydratase / 3-hydroxybutyryl-CoA epimerase: fadJ; 3-hydroxyacyl-CoA dehydrogenase / enoyl-CoA hydratase / 3-hydroxybutyryl-CoA epimerase / enoyl-CoA isomerase: fadB.
